Arginine and Proline Metabolism in Escherichia coli str. K-12 substr. MG1655
Subsystem of E. coli pgi16h (JBEI/jqmm), a genome-scale metabolic model of Escherichia coli str. K-12 substr. MG1655. It holds 43 reactions and 34 genes.

- N2 Acetyl L ornithine + H2O -> Acetate + Ornithine in the cytosol. Acetylornithine deacetylase (EC 3.5.1.14, 3.5.1.16), encoded by argE [b3957].
- Carbamoyl phosphate + Ornithine <-> L Citrulline + H + Phosphate in the cytosol. Ornithine carbamoyltransferase (EC 2.1.3.3), encoded by argI [b4254] or argF [b0273].
- L Aspartate + ATP + L Citrulline -> AMP + N omega L Arginino succinate + H + Diphosphate in the cytosol. Argininosuccinate synthase (EC 6.3.4.5), encoded by argG [b3172].
- N omega L Arginino succinate <-> L Arginine + Fumarate in the cytosol. Argininosuccinate lyase (EC 4.3.2.1), encoded by argH [b3960].
- L Arginine + H -> Agmatine + CO2 in the cytosol. Arginine decarboxylase (EC 4.1.1.19), encoded by speA [b2938] or adiA [b4117].
- Agmatine + H2O -> Putrescine + Urea in the cytosol. Agmatinase (EC 3.5.3.11), encoded by speB [b2937].
- 2 Oxoglutarate + Putrescine -> 4 Aminobutanal + L Glutamate in the cytosol. Putrescine Transaminase (EC 2.6.1.29, 2.6.1.82), no gene assigned.
- 4 Aminobutanal + H2O + Nicotinamide adenine dinucleotide -> 4 Aminobutanoate + 2 H + Nicotinamide adenine dinucleotide reduced in the cytosol. Aminobutyraldehyde dehydrogenase (EC 1.2.1.-, 1.2.1.19, 1.2.1.3), no gene assigned.
- 4 Aminobutanoate + 2 Oxoglutarate -> L Glutamate + Succinic semialdehyde in the cytosol. 4-aminobutyrate transaminase (EC 2.6.1.19), encoded by gabT [b2662] or puuE [b1302].
- Acetyl CoA + L Glutamate -> N Acetyl L glutamate + Coenzyme A + H in the cytosol. N-acetylglutamate synthase (EC 2.3.1.1), encoded by argA [b2818].
- N Acetyl L glutamate + ATP -> N Acetyl L glutamyl 5 phosphate + ADP in the cytosol. Acetylglutamate kinase (EC 2.7.2.8), encoded by argB [b3959].
- N Acetyl L glutamate 5 semialdehyde + Nicotinamide adenine dinucleotide phosphate + Phosphate <-> N Acetyl L glutamyl 5 phosphate + H + Nicotinamide adenine dinucleotide phosphate reduced in the cytosol. N-acetyl-g-glutamyl-phosphate reductase (EC 1.2.1.38), encoded by argC [b3958].
- N2 Acetyl L ornithine + 2 Oxoglutarate <-> N Acetyl L glutamate 5 semialdehyde + L Glutamate in the cytosol. Acetylornithine transaminase (EC 2.6.1.11), encoded by argD [b3359].
- N Acetyl L glutamate 5 semialdehyde + H2O -> Acetate + L Glutamate 5 semialdehyde in the cytosol. N-acetylornithine deacetylase, encoded by argE [b3957].
- L Glutamate 5 semialdehyde -> 1 Pyrroline 5 carboxylate + H + H2O in the cytosol. L-glutamate 5-semialdehyde dehydratase (spontaneous), no gene assigned.
- 1 Pyrroline 5 carboxylate + 2 H2O + Nicotinamide adenine dinucleotide -> L Glutamate + H + Nicotinamide adenine dinucleotide reduced in the cytosol. 1-pyrroline-5-carboxylate dehydrogenase (EC 1.2.1.88, 1.5.1.12), encoded by putA [b1014].
- ATP + L Glutamate -> ADP + L Glutamate 5 phosphate in the cytosol. Glutamate 5-kinase (EC 2.7.2.11), encoded by proB [b0242].
- L Glutamate 5 phosphate + H + Nicotinamide adenine dinucleotide phosphate reduced -> L Glutamate 5 semialdehyde + Nicotinamide adenine dinucleotide phosphate + Phosphate in the cytosol. Glutamate-5-semialdehyde dehydrogenase (EC 1.2.1.41), encoded by proA [b0243].
- 2 keto 4 methylthiobutyrate + L Glutamate -> 2 Oxoglutarate + L Methionine in the cytosol. 2-keto-4-methylthiobutyrate transamination (EC 2.6.1.5, 2.6.1.57), no gene assigned.
- 2 Oxoglutarate + Ornithine -> L Glutamate + L Glutamate 5 semialdehyde in the cytosol. Ornithine transaminase (EC 2.6.1.13), encoded by patA [b3073].
- 2 Oxoglutarate + N2 Succinyl L ornithine -> L Glutamate + N2 Succinyl L glutamate 5 semialdehyde in the cytosol. Succinylornithine transaminase (EC 2.6.1.81), encoded by astB [b1745].
- H2O + Nicotinamide adenine dinucleotide + N2 Succinyl L glutamate 5 semialdehyde -> 2 H + Nicotinamide adenine dinucleotide reduced + N2 Succinyl L glutamate in the cytosol. Succinylglutamic semialdehyde dehydrogenase (EC 1.2.1.71), encoded by astD [b1746].
- H2O + N2 Succinyl L glutamate -> L Glutamate + Succinate in the cytosol. Succinylglutamate desuccinylase (EC 3.5.1.96), encoded by astE [b1744].
- 1 Pyrroline 5 carboxylate + 2 H + Nicotinamide adenine dinucleotide phosphate reduced -> Nicotinamide adenine dinucleotide phosphate + L Proline in the cytosol. Pyrroline-5-carboxylate reductase (EC 1.5.1.2), encoded by proC [b0386].
- Flavin adenine dinucleotide oxidized + L Proline -> 1 Pyrroline 5 carboxylate + Flavin adenine dinucleotide reduced + H in the cytosol. Proline dehydrogenase (EC 1.5.-.-, 1.5.99.8), encoded by putA [b1014].
- H2O + Nicotinamide adenine dinucleotide + Succinic semialdehyde -> 2 H + Nicotinamide adenine dinucleotide reduced + Succinate in the cytosol. Succinate-semialdehyde dehydrogenase (NAD) (EC 1.2.1.16, 1.2.1.24), no gene assigned.
- H2O + Nicotinamide adenine dinucleotide phosphate + Succinic semialdehyde -> 2 H + Nicotinamide adenine dinucleotide phosphate reduced + Succinate in the cytosol. Succinate-semialdehyde dehydrogenase (NADP) (EC 1.2.1.16, 1.2.1.79), encoded by gabD [b2661].
- S Adenosylmethioninamine + Putrescine -> 5 Methylthioadenosine + H + Spermidine in the cytosol. Spermidine synthase (EC 2.5.1.16), encoded by speE [b0121].
- 5 Methylthioadenosine + H2O -> 5 Methylthio D ribose + Adenine in the cytosol. Methylthioadenosine nucleosidase (EC 3.2.2.16, 3.2.2.9), encoded by mtn [b0159].
- 5 Methylthio D ribose + ATP -> 5 Methylthio 5 deoxy D ribose 1 phosphate + ADP + H in the cytosol. 5-methylthioribose kinase (EC 2.7.1.100), no gene assigned.
- 5 Methylthio 5 deoxy D ribose 1 phosphate <-> 5 Methylthio 5 deoxy D ribulose 1 phosphate in the cytosol. 5-methylthioribose-1-phosphate isomerase (EC 5.3.1.23), no gene assigned.
- 5 Methylthio 5 deoxy D ribulose 1 phosphate -> 2 3 diketo 5 methylthio 1 phosphopentane + H2O in the cytosol. 5-Methylthio-5-deoxy-D-ribulose 1-phosphate dehydratase (EC 4.2.1.109), no gene assigned.
- 2 3 diketo 5 methylthio 1 phosphopentane + H2O + O2 -> 2 keto 4 methylthiobutyrate + Formate + 2 H + Phosphate in the cytosol. 2,3-diketo-5-methylthio-1-phosphopentane degradation reaction, no gene assigned.
- 2 3 diketo 5 methylthio 1 phosphopentane + 3 H2O -> 2 keto 4 methylthiobutyrate + Formate + 6 H + Phosphate in the cytosol. 2 3 diketo 5 methylthio 1 phosphopentane degradation reaction, no gene assigned.
- ATP + Reduced glutathione + Spermidine -> ADP + Glutathionylspermidine + H + Phosphate in the cytosol. Glutathionylspermidine synthetase (EC 6.3.1.8, 6.3.1.9), encoded by gss [b2988].
- Glutathionylspermidine + H2O -> Reduced glutathione + Spermidine in the cytosol. Glutathionylspermidine amidase (EC 3.5.1.-, 3.5.1.78), encoded by gss [b2988].
- Acetyl CoA + Spermidine -> N1 Acetylspermidine + Coenzyme A + H in the cytosol. Spermidine acetyltransferase (EC 2.3.1.57), encoded by speG [b1584].
- Acetyl CoA + Spermidine -> Coenzyme A + H + N8 Acetylspermidine in the cytosol. Spermidine acetyltransferase (N8) (EC 2.3.1.57, 2.6.1.29), encoded by speG [b1584].
- L Arginine + Succinyl CoA -> Coenzyme A + H + N2 Succinyl L arginine in the cytosol. Arginine succinyltransferase (EC 2.3.1.109), encoded by astA [b1747].
- 2 H + 2 H2O + N2 Succinyl L arginine -> CO2 + 2 Ammonium + N2 Succinyl L ornithine in the cytosol. Succinylarginine dihydrolase (EC 3.5.3.23), encoded by astC [b1748].
- H + Ornithine -> CO2 + Putrescine in the cytosol. Ornithine Decarboxylase (EC 4.1.1.17), encoded by speC [b2965] or speF [b0693].
- S Adenosyl L methionine + H <-> S Adenosylmethioninamine + CO2 in the cytosol. ADMDCr, encoded by speD [b0120].
- 2 ATP + L Glutamine + H2O + Bicarbonate -> 2 ADP + Carbamoyl phosphate + L Glutamate + 2 H + Phosphate in the cytosol. Carbamoyl-phosphate synthase (glutamine-hydrolysing) (EC 6.3.5.5), encoded by carA [b0032] and carB [b0033].

Genes: gabT, puuE, argB, argA, argE, argD, speD, speB, argC, speA, adiA, argH, argG, astA, carA, carB, proA, proB, gss, mtn, argI, argF, speC, speF, patA, putA, proC, astC, astE, astD, astB, speG, speE, gabD